Tyrosine metabolism in Gardnerella vaginalis
Subsystem of 2702.152 (emmamglass/bacterialvaginosis_interactions), a genome-scale metabolic model of Gardnerella vaginalis. It holds 5 reactions and 5 genes.
The model file names no subsystems; reactions are grouped by the subsystem or pathway that their identifiers have in BiGG, VMH, KEGG or MetaCyc, so a group may be only a fragment of its pathway.
Gene identifiers with a prefix, such as gvg:HMPREF0421_20841, appear to be sequence matches in KEGG and can belong to other species.

1. 3,4-Dihydroxyphenylglycolaldehyde Reductase (rxn38318_c), EC 1.1.1.1
   3,4-Dihydroxymandelaldehyde + NADH + H+ ⇌ 3,4-Dihydroxyphenylethyleneglycol + NAD  (cytosol)
   Genes: gvg:HMPREF0421_20841 or gvg:HMPREF0421_21285

2. 3-(4-Hydroxyphenyl)pyruvate keto-enol-isomerase (rxn02397_c), EC 5.3.2.1
   p-hydroxyphenylpyruvate → 4-Hydroxy-enol-phenylpyruvate  (cytosol)
   Genes: nop:Nos7524_1812

3. 3,4-Dihydroxy-L-Phenylalanine:Oxygen 4,5-Oxidoreductase (Recyclizing) (rxn01494_c), EC 1.13.11.-, 1.13.11.29
   O2 + L-Dopa → 4-(L-Alanin-3-yl)-2-hydroxy-cis,cis-muconate 6-semialdehyde + H+  (cytosol)
   Genes: mtv:RVBD_0781

4. 5-Oxopent-3-ene-1,2,5-tricarboxylate carboxy-lyase (rxn03041_c), EC 4.1.1.68
   5-Carboxy-2-oxohept-3-enedioate + H+ → 2-Hydroxyhepta-2,4-dienedioate + CO2  (cytosol)
   Genes: aad:TC41_0457

5. rxn02885 (rxn02885_c), EC 5.3.2.M1, 5.3.3.-
   2-Oxohept-3-enedioate ⇌ 2-Hydroxyhepta-2,4-dienedioate  (cytosol)
   Genes: aad:TC41_0457

Genes: gvg:HMPREF0421_20841, gvg:HMPREF0421_21285, nop:Nos7524_1812, mtv:RVBD_0781, aad:TC41_0457